Methylglyoxal Metabolism in an organism or community that the file does not name
Subsystem of SRR9274611.asm1 (Gibbons-Lab/2021_microbiome_course_data), a genome-scale metabolic model of an organism or community that the file does not name. It holds 6 reactions and 9 genes.
The model file names no subsystems; reactions are grouped by the subsystem or pathway that their identifiers have in BiGG, VMH, KEGG or MetaCyc, so a group may be only a fragment of its pathway.

1. Methylglyoxal synthase, EC 4.2.3.3
   Dihydroxyacetone phosphate -> Methylglyoxal + Phosphate  (cytosol)
   Genes: k141_63_12 (can also be spontaneous)
   Rhea 17937, 17938; KEGG R01016; MetaNetX MNXR101551

2. Aldose reductase (methylglyoxal), EC 1.1.1.-
   H+ + Methylglyoxal + Nicotinamide adenine dinucleotide phosphate - reduced -> Acetol cytosol + Nicotinamide adenine dinucleotide phosphate  (cytosol)
   Genes: k141_276_146 or k141_276_92 or k141_324_91 or k141_65_111
   Rhea 27986, 27987; KEGG R02528; MetaNetX MNXR95788

3. D-Lactaldehyde:NAD+ 1-oxidoreductase, EC 1.1.1.78, 1.1.1.79
   H+ + Methylglyoxal + Nicotinamide adenine dinucleotide - reduced -> D-Lactaldehyde + Nicotinamide adenine dinucleotide  (cytosol)
   Genes: k141_276_146
   Rhea 24528, 24529; KEGG R02527; MetaNetX MNXR101008

4. Lacaldehyde reductase (R-propane-1,2-diol forming), EC 1.1.1.77
   H+ + D-Lactaldehyde + Nicotinamide adenine dinucleotide - reduced <-> (R)-Propane-1,2-diol + Nicotinamide adenine dinucleotide  (cytosol)
   Genes: k141_133_29 or k141_276_146
   Rhea 23872, 23873; KEGG R03080; MetaNetX MNXR95713

5. Lactoylglutathione lyase, EC 4.4.1.5
   Reduced glutathione + Methylglyoxal -> (R)-S-Lactoylglutathione  (cytosol)
   Genes: k141_66_1
   Rhea 19069, 19070; KEGG R02530; MetaNetX MNXR100355

6. Hydroxyacylglutathione hydrolase, EC 3.1.2.6
   H2O + (R)-S-Lactoylglutathione -> Reduced glutathione + H+ + D-Lactate  (cytosol)
   Genes: k141_101_156 or k141_317_16
   Rhea 25245, 25246; KEGG R01736; MetaNetX MNXR100353

Genes: k141_276_146, k141_276_92, k141_324_91, k141_65_111, k141_101_156, k141_317_16, k141_133_29, k141_66_1, k141_63_12